Lipoic acid metabolism in Homo sapiens
Subsystem of HOP92 (SysBioChalmers/EnzymeConstrained_humanModels), a genome-scale metabolic model of Homo sapiens. It holds 6 reactions and 3 genes.

- ATP + lipoic acid -> lipoyl-AMP + PPi in the cytosol. HMR_6398 (EC 2.7.7.63), encoded by LIPT1. PMID 10103005.
- apoA1 + lipoyl-AMP -> [protein]-N6-(lipoyl)lysine + AMP in the cytosol. HMR_6399 (EC 2.7.7.63), encoded by LIPT1.
- 2 H+ + octanoyl-[ACP] + 2 PAPS + 2 SAM -> 2 5-deoxyadenosine + lipoyl-[ACP] + 2 methionine + 2 PAP in the cytosol. HMR_6400 (EC 2.8.1.8, 2.3.1.181), encoded by LIAS or LIPT2.
- apoA1 + lipoyl-[ACP] -> [ACP] + [protein]-N6-(lipoyl)lysine in the cytosol. HMR_6401 (EC 2.3.1.181), encoded by LIPT2.
- apoA1 + octanoyl-[ACP] -> [ACP] + [protein]-N6-(octanoyl)lysine in the cytosol. HMR_6402 (EC 2.3.1.181), encoded by LIPT2.
- [protein]-N6-(octanoyl)lysine + 2 H+ + 2 PAPS + 2 SAM -> [protein]-N6-(lipoyl)lysine + 2 5-deoxyadenosine + 2 methionine + 2 PAP in the cytosol. HMR_6403 (EC 2.8.1.8), encoded by LIAS.